One subsystem of GeneralModel (HelikarLab/COMO), a genome-scale metabolic model of Homo sapiens: 1791 reactions and 3 genes (part 1 of 2).

- Dihydroceramide + H2O → R Total + Sphinganine in the endoplasmic_reticulum. Alkaline Ceramidase 1 (Acer1) Or Alkaline Ceramidase 3 (Acer3), encoded by ACER1 or ACER3.
- N-Acylsphingosine + H2O → R Total + Sphingosine in the Golgi. Alkaline Ceramidase 2 (Acer2) Or Alkaline Ceramidase 3 (Acer3), encoded by ACER2 or ACER3.
- 0.50563 L-Alanine + 0.35926 L-Arginine + 0.27942 L-Asparagine + 0.35261 L-Aspartate + 20.7045 ATP + 0.020401 Cholesterol + 0.011658 Cardiolipin + 0.039036 Cytidine-5'-Triphosphate + 0.046571 L-Cysteine + 0.27519 D-Glucose 6-Phosphate + 0.326 L-Glutamine + 0.38587 L-Glutamate + 0.53889 Glycine + 0.036117 GTP + 20.6508 H2O + 0.12641 L-Histidine + 0.28608 L-Isoleucine + 0.54554 L-Leucine + 0.59211 L-Lysine + 0.15302 L-Methionine + 0.023315 1-Phosphatidyl-1D-Myo-Inositol + 0.15446 Phosphatidylcholine + 0.055374 Phosphatidylethanolamine + 0.002914 Phosphatidylglycerol + 0.25947 L-Phenylalanine + 0.41248 L-Proline + 0.005829 Phosphatidylserine + 0.39253 L-Serine + 0.017486 Sphingomyelin + 0.31269 L-Threonine + 0.013306 L-Tryptophan + 0.15967 L-Tyrosine + 0.053446 Uridine-5'-TrIphosphate + 0.35261 L-Valine → 20.6508 ADP + 20.6508 H+ + 20.6508 Orthophosphate in the cytoplasm. biomass_maintenance, no gene assigned.
- 20.7045 ATP + 0.020401 Cholesterol + 0.011658 Cardiolipin + 0.27519 D-Glucose 6-Phosphate + 20.6508 H2O + 0.023315 1-Phosphatidyl-1D-Myo-Inositol + 0.15446 Phosphatidylcholine + 0.055374 Phosphatidylethanolamine + 0.002914 Phosphatidylglycerol + 0.005829 Phosphatidylserine + 0.017486 Sphingomyelin → 20.6508 ADP + 20.6508 H+ + 20.6508 Orthophosphate in the cytoplasm. biomass_maintenance_noTrTr, no gene assigned.
- 0.50563 L-Alanine [cytoplasm] + 0.35926 L-Arginine [cytoplasm] + 0.27942 L-Asparagine [cytoplasm] + 0.35261 L-Aspartate [cytoplasm] + 20.7045 ATP [cytoplasm] + 0.020401 Cholesterol [cytoplasm] + 0.011658 Cardiolipin [cytoplasm] + 0.039036 Cytidine-5'-Triphosphate [cytoplasm] + 0.046571 L-Cysteine [cytoplasm] + 0.013183 Deoxyadenosine Triphosphate [nucleus] + 0.009442 Deoxycytidine-5'-Triphosphate [nucleus] + 0.009898 Deoxyguanosine-5'-Triphosphate [nucleus] + 0.013091 Deoxythymidine-5'-Triphosphate [nucleus] + 0.27519 D-Glucose 6-Phosphate [cytoplasm] + 0.326 L-Glutamine [cytoplasm] + 0.38587 L-Glutamate [cytoplasm] + 0.53889 Glycine [cytoplasm] + 0.036117 GTP [cytoplasm] + 20.6508 H2O [cytoplasm] + 0.12641 L-Histidine [cytoplasm] + 0.28608 L-Isoleucine [cytoplasm] + 0.54554 L-Leucine [cytoplasm] + 0.59211 L-Lysine [cytoplasm] + 0.15302 L-Methionine [cytoplasm] + 0.023315 1-Phosphatidyl-1D-Myo-Inositol [cytoplasm] + 0.15446 Phosphatidylcholine [cytoplasm] + 0.055374 Phosphatidylethanolamine [cytoplasm] + 0.002914 Phosphatidylglycerol [cytoplasm] + 0.25947 L-Phenylalanine [cytoplasm] + 0.41248 L-Proline [cytoplasm] + 0.005829 Phosphatidylserine [cytoplasm] + 0.39253 L-Serine [cytoplasm] + 0.017486 Sphingomyelin [cytoplasm] + 0.31269 L-Threonine [cytoplasm] + 0.013306 L-Tryptophan [cytoplasm] + 0.15967 L-Tyrosine [cytoplasm] + 0.053446 Uridine-5'-TrIphosphate [cytoplasm] + 0.35261 L-Valine [cytoplasm] → 20.6508 ADP [cytoplasm] + 20.6508 H+ [cytoplasm] + 20.6508 Orthophosphate [cytoplasm]. biomass_reaction_R3D, no gene assigned.
- ATP + H2O → ADP + H+ + Orthophosphate in the cytoplasm. DM_atp_c_, no gene assigned.
- H+ [extracellular] + 1D-Myo-Inositol 1-Phosphate [extracellular] ⇌ H+ [cytoplasm] + 1D-Myo-Inositol 1-Phosphate [cytoplasm]. Transport of Myo-Inositol 1-Phosphate, Proton Symport, no gene assigned. These results demonstrate the inhibitory influence of IP3-IP6 on the uptake and transport of Fe and Zn and suport the usefulnes of the Caco-2 human cel line as an apropriate model for evaluating the efects of specifc dietary factors on trace metal bioavailabilty.
Boundary reactions, cytoplasm, leaves the system: 12-Dehydrocholic acid; 12-Oxodeoxycholic acid; 12oxo-3alpha,7alpha-Dihydroxy-5beta-cholan-24-oic acid; 3-Dehydrochenodeoxychollyc acid; 7oxo-3alpha-hydroxy-5beta-cholan-24-oic acid; 3-Dehydrocholic acid; 3oxo-7alpha,12alpha-Dihydroxy-5beta-cholan-24-oic acid; 3-dehydro-Deoxycholate; 3-dehydro-Lithocholate; 4-Aminobutanoate; 4-S-Glutathionyl-5,6-Dihydroxyindoline; 5-S-Cysteinyldopamine; 6-Hydroxydopamine-Quinone; 7-Dehydrochenodeoxycholic acid; 7oxo-3alpha-hydroxy-5beta-cholan-24-oic acid; 7-Dehydrocholic acid; 7-Oxodeoxycholic acid; 7oxo-3alpha,12alpha-Dihydroxy-5beta-cholan-24-oic acid; Acetylcholine; Adenosine-5'-Diphosphate-D-Ribose 2-Phosphate; Adrenaline; 2-Oxoglutarate; Anthranilate; L-Ascorbate; Alpha-Tocotrienol; Band Membrane Protein (Methylated, Universal, Erythrocyte -> 2.1,3,4.1); Beta-Tocopherol; N-Acetylmethionine; Cholic acid-24glucuronide, CA-24G; Cholic acid 3-sulfate; Chenodeoxycholic acid-24glucuronide, CDCA-24G; Chenodeoxycholic acid-3glucuronide, CDCA-3G; 5-S-Cysteinyldopa; 5,6-Indolequinone-2-Carboxylate; Dopaminochrome; 5-S-Glutathionyl-Dopamine; 5-S-Glutathionyl-L-Dopa; Coprostanol; Deoxycholic acid-24glucuronide, CDA-24G; Deoxycholic acid-3glucuronide, CDA-3G; Deoxycholic acid 3-sulfate; Dopamine; Folate; Formate; D-Galactosamine; Glycocholic acid 3-sulfate; Glycochenodeoxycholic acid 3-sulfate; Glycodeoxycholic acid 3-sulfate; Glycoursodeoxycholic acid 3-sulfate; Hyocholic acid-24glucuronide, HCA-24G; Hyocholic acid-6glucuronide, HCA-6G; Hyodeoxycholic acid-24glucuronide, HDCA-24G; Hyodeoxycholic acid-6glucuronide, HDCA-6G; 2-Hydroxyhexadecanal; Histamine; Hyocholic acid; gamma-Muricholate; Isochenodeoxycholic acid; 3beta,7alpha-Dihydroxy-5beta-cholanic acid; Indole-5,6-Quinone; Isochenodeoxycholic acid; 3beta,7alpha,12alpha-Trihydroxy-5beta-cholanic acid; Potassium; 2-Keto-3-Deoxy-D-Glycero-D-Galactononic Acid; Kynurenic Acid; Lithocholic acid-24glucuronide, CDCA-24G; Lithocholic acid-3glucuronide, CDCA-3G; Lithocholic acid 3-sulfate; L-Cystine; L-Kynurenine; Melanin; 1D-Myo-Inositol 1,3,4,5-Tetrakisphosphate; 1D-Myo-Inositol 1,3,4-Trisphosphate; 1D-Myo-Inositol 1,4,5-Trisphosphate; (1R,2R,3R,4R,5R,6S)-2,3,5,6-Tetrahydroxy-4-(Phosphonatooxy)Cyclohexyl Phosphate; Menaquinone-10; Menaquinone-11; Menaquinone-7; Menaquinone-8; Menaquinone-9; Myelin Sheath; Sodium; Nicotinamide; Nitrite; Norepinephrine; Phosphatidylcholine; Phosphocreatine; Phosphatidylethanolamine; Phytosphingosine-1-Phosphate; (R)-Pantothenate; Spermine; Serotonin; Taurine; Taurocholic acid 3-sulfate; Taurochenodeoxycholic acid 3-sulfate; Taurodeoxycholic acid 3-sulfate; Taurohyocholic acid; N-(3alpha,6alpha,7alpha-Trihydroxy-5beta-cholan-24-oyl)taurine; Tachysterol 3; Tauroursodeoxycholic acid 3-sulfate; Tyramine; Ursocholic acid; 3alpha,7beta,12alpha-Trihydroxy-5beta-cholan-24-oic acid; 3alpha,7beta,12alpha-Trihydroxy-5beta-cholanic acid; 7beta-Hydroxyisocholic acid; 7-Epicholic acid; Ursodeoxycholic acid 3-sulfate; (+)-Gama-Tocopherol.
Boundary reactions, nucleus, leaves the system: 13-Cis-Oxo-Retinoic Acid; 13-Cis-Retinoate; 15S-Hydroperoxyeicosatetraenoate; Calcitriol; 4-Aminobutanoate; Biotin; Deoxyadenosine Triphosphate; Deoxycytidine-5'-Triphosphate; Deoxyguanosine-5'-Triphosphate; Deoxythymidine-5'-Triphosphate; Gda1 Hs; Ganglioside Gm1; 4 Hydroxy Retinoic Acid; Iinosine-5'-Triphosphate; 4-Oxo-13-Cis-Retinoate; 1-Phosphatidyl-1D-Myo-Inositol 3,5-Bisphosphate; All-Trans-Retinoate; (2S,3R)-2-Azaniumyl-3-Hydroxyoctadecyl Phosphate; Sphingosine 1-Phosphate.
Boundary reactions, endoplasmic_reticulum, leaves the system: 15S-Hydroperoxyeicosatetraenoate; 5(S)-Hydroperoxyeicosatetraenoic Acid; Deacylated-(Phosphoethanolaminyl-Dimannosyl),(Phosphoethanolaminyl)-Mannosyl-Glucosaminyl-Acylphosphatidylinositol; Deacylated-Glycophosphatidylinositol (Gpi)-Anchored Protein; Ethanolamine Phosphate; Glycophosphatidylinositol (Gpi) Signal Sequence (C-Terminal Peptide); M3Gacpail Prot Heparan Sulfate; ({[(mannosyl),(phosphoethanolaminyl)]-dimannosyl},{phosphoethanolaminyl})-mannosyl-glucosaminyl-acylphosphatidylinositol-Protein (M4B); Sodium; Phosphatidylethanolamine; Palmitoyl Coenzyme A (N-C16:0 Coenzyme A).
Boundary reactions, peroxisome, leaves the system: 15S-Hydroperoxyeicosatetraenoate; Sodium.
Boundary reactions, mitochondrion, leaves the system: 1-Alpha,24R,25-Trihydroxyvitamin D2; Trans-4-Hydroxy-L-Proline; Biotin; Cob(Ii)Alamin; Deoxyadenosine Triphosphate; Deoxycytidine-5'-Triphosphate; Deoxyguanosine-5'-Triphosphate; Deoxythymidine-5'-Triphosphate; Gd3; Thiamin.
Boundary reactions, lysosome, leaves the system: Protein Asparagine; Gd3; Protein-Linked Serine Residue (Glycosaminoglycan Attachment Site); Protein-Linked Serine Or Threonine Residue (O-Glycosylation Site).
Boundary reactions, Golgi, leaves the system: Core 5; Core 7; Core 8; Disialyl-T Antigen; Gd3; GlcNac-Alpha-1,4-Core 2; Potassium; ((N-Acetyl-D-Glucosaminyl)5-(Alpha-D-Mannosyl)2-Beta-D-Mannosyl-Diacetylchitobiosyl)-L-Asparagine (Protein); Sodium; Sialyl-Tn Antigen; T-Antigen (Core 1).
Boundary reactions, extracellular, leaves the system: 10-Formyltetrahydrofolate; 10-Formyltetrahydrofolate-[Glu](5); 10-Formyltetrahydrofolate-[Glu](6); 10-Formyltetrahydrofolate-[Glu](7); Fatty Acid 11-Cis-Retinol; 11-Deoxycortisol; 11-Deoxycorticosterone; 1,2-Diacyl-Sn-Glycerol (Didodecanoyl, N-C12:0); 12-Dehydrocholic acid; 12-Oxodeoxycholic acid; 12oxo-3alpha,7alpha-Dihydroxy-5beta-cholan-24-oic acid; 12 Hydroxy Arachidonic Acid; 12-Hydroperoxyeicosa-5,8,10,14-tetraenoate; 12-HT or M-VI, 12-hydroxy tacrolimus; (R)-Propane-1,2-Diol; 13-Cis-Retinoate; 13-Cis-Retinoyl Glucuronide; 13,31-O-Didesmethyl-tacrolimus; Trimethylenediaminium; 13-O-desmethyl tacrolimus, 13-DMT or M-I; 1,4-Dihydroxy-midazolam; 13,15-O-didesmethyl tacrolimus; 15, 31-O-Didesmethyl-tacrolimus; 15-DMT or M-III, 15-O-desmethyl tacrolimus; 15S-Hydroperoxyeicosatetraenoate; 15-Keto-Prostaglandin F2A; 17Alpha-Hydroxypregnenolone; 17Alpha-Hydroxyprogesterone; 18 Hydroxy Arachidonic Acid; 1-Alpha,25-Dihydroxyvitamin D2; Calcitriol; 1 Acyl Phosphoglycerol; 1-hydroxy S-ibuprofen; 1-hydroxy S-ibuprofen-glucuronide; 1'-OH-midazolam-glucuronide; 1-Methylnicotinamide; 1'-OH-midazolam; 21-Hydroxypregnenolone; 2,3-Cyclic Uridine-5'-Monophosphate; 24R,25-Dihyoxyvitamin D2; (24R)-24,25-Dihydroxycalciol; 2-Hydroxy-4-Nitrophenolate; 25-Hydroxyvitamin D2; Calcidiol; 2-Hydroxy-3-Methyl-Valerate; 2-hydroxy-atorvastatin-acid / ortho-hydroxy-atorvastatin acid; 2-hydroxy-atorvastatin-acyl-glucuronide; 2-hydroxy-atorvastatin-lactone / ortho-hydroxy-atorvastatin lactone; 2-hydroxy-atorvastatin-lactone-glucuronide; 2-Hydroxybutyrate; 2-hydroxy-R-ibuprofen; 2-hydroxy-S-ibuprofen; 2-hydroxy S-ibuprofen-glucuronide; 2-Hydroxy-Isovalerate; 2-Hydroxyphenylacetate; 2-Methyl-3-Hydroxy-Butyrate; 2-Methyl-3-Hydroxy-Valerate; 2-Methylcitrate; 2-Oxobutanoate; 2-Oxoadipate; 2-Phospho-D-Glycerate; 31-DMT or M-II, 31-O-desmethyl tacrolimus; 3,4-Dihydroxymandelate; 3,4-Dihydroxyphenylethyleneglycol; 3,4-Dihydroxyphenylethanol; (3,4-Dihydroxyphenyl)Acetate; L-Dopa; 3-(4-Hydroxyphenyl)Lactate; 3-(4-Hydroxyphenyl)Pyruvate; 3,5-Cyclic Guanosine Monophosphate; 3'-alpha,5'beta-dihydroxy-pravastatin / 3'-alpha5'beta6'beta-trihydroxy pravastatin; 3,5-Diiodo-L-Tyrosine; 3',5'-dihydrodiol-simvastatin-lactone form; (S)-3-Aminoisobutyric Acid; D-3-Amino-Isobutanoate; 3-Hydroxy Butyryl Carnitine; 3-Hydroxydodecanoylcarnitine; 3-Hydroxydecanoylcarnitine; 3-Dehydrochenodeoxychollyc acid; 7oxo-3alpha-hydroxy-5beta-cholan-24-oic acid; 3-Dehydrocholic acid; 3oxo-7alpha,12alpha-Dihydroxy-5beta-cholan-24-oic acid; 3-dehydro-Deoxycholate; 3-dehydro-Lithocholate; 3-Hydroxy-3-Methyl-Glutarate; 3-Hydroxy-Adipate; 3-Hydroxyanthranilate; 3-Hydroxyhexadecenoylcarnitine; 3-Hydroxyhexadecanoylcarnitine; 3-hydroxy R-ibuprofen; 3-hydroxy S-ibuprofen; 3-hydroxy S-ibuprofen-glucuronide; 3-Hydroxyisovaleric Acid; 3''-hydroxy-lovastatin acid form; 3-Hydroxy-2-Methylpropanoate; 3-Hydroxypropionate; 3-(3-Hydroxy-Phenyl)Propionate; 3-(3-Hydroxy-Phenyl)Propionate Hydroxy Derivative Glucuronide; 3'-S-hydroxy-pravastatin; 3'-S-hydroxy-pravastatin-tetranor; 3'-hydroxy-simvastatin-acid form; 3-alpha-iso-pravastatin; 3-Iodo-L-Tyrosine; 3-Hydroxy-Isovaleryl Carnitine; 3-Methyl-Glutaconate; 3-Methyl-Glutarate; 3-Methylhistidine; 3-Methylimidazoleacetic Acid; 3-Methyl-2-Oxobutanoate; 3-Methyl-2-Oxopentanoate; 3-Methoxy-4-Hydroxymandelate; 3-Methoxytyramine; 3-Methyl-Thio-Propionate; 3-Hydroxyoctadecadienoylcarnitine; 3-Hydroxyoctadecanoyl Carnitine; 3-Hydroxy-Octadecenoyl Carnitine; 3-hydroxy-acetaminophen; 3-Hydroxy-Glutarate; 3-Hydroxy-Sebacic Acid; 3-Hydoxy-Suberic Acid; 3-Phospho-D-Glycerate; 3-Hydroxy-Tetradecanoyl Carnitine; 3-Hydroxy Tetradecenoyl-7-Carnitine; 3-Hydroxy Trans7,10-Hexadecadienoyl Carnitine; 3-Hydroxy Trans5,8Tetradecadienoyl Carnitine; 3-Ureidoisobutyrate; 3-Uridine-5'-Monophosphate; 4-Acetamidobutanoate; 4-Aminobutanoate; 4-Aminobutanal; 4-beta-OH-gliclazide; 4-S-Glutathionyl-5,6-Dihydroxyindoline; 4-hydroxy-atorvastatin-acid / para-hydroxy-atorvastatin acid; 4-hydroxy-atorvastatin-lactone / para-hydroxy-atorvastatin lactone; 4-Hydroxybenzoate; 4-Hydroxy Debrisoquine; 4-OH-midazolam-glucuronide; 4-Hydroxyphenylacetate; Trans-4-Hydroxy-L-Proline; 4-Methyl-2-Oxopentanoate; 4-Methylpentanal; 4-Hydroxy Tolbutamide; 4-Nitrophenolate; 4-Nitrophenyl Sulfate; 4-Hydroxy-Butyrate; 4-OH-midazolam; 4-Pyridoxate; 4-(Trimethylammonio)Butanoate; 3-keto-5,6,-dihydroxy-pravastatin; 5,6-Dihydrothymine; 5,6-Dihydrouracil; 5,6-epoxy-3-alpha-iso-pravastatin; 5-Amino-2-Oxopentanoic Acid; 17Beta-Hydroxy-5Alpha-Androstan-3-One.
Boundary reactions, extracellular, leaves the system: 5Alpha-Dihydrotestosterone Glucuronide; 5Alpha-Dihydrotestosterone Sulfate; 5-Amino-4-Oxopentanoate; 5-S-Cysteinyldopamine; Pentaglutamyl Folate (Dhf); 5,8,11,14,17-Eicosapentenoic Acid; 5-Formyltetrahydrofolate; 5-Guanidino-2-Oxopentanoic Acid; 5-Hydroxy Omeprazole; 5-Hydroxyindoleacetate; 5(S)-Hydroperoxyeicosatetraenoic Acid; 5-Hydroxy-L-Tryptophan; 5-Methylthioadenosine; 5-Methyltetrahydrofolate; 5-hydroxy-fluvastatin; 5-hydroxy-fluvastatin-glucuronide; 5-Hydroxyhexanoic Acid; 5-Oxoprolinate; Pentaglutamyl Folate (Thf); 6-alpha-OH-gliclazide; 6-beta-OH-gliclazide; 6-beta-OH-gliclazide-glucuronide; 6'-beta-carboxy-simvastatin-acid form; Hexaglutamyl Folate (Dhf); 6-epipravastatin; 6'-beta-hydroxy-lovastatin lactone form; 6'-beta-hydroxy-methyl-simvastatin-acid form; 6-Hydroxymelatonin; 6'-beta-hydroxy simvastatin acid; 6-Beta-Hydroxy Testosterone; 6'-exomethylene-lovastatin-acid form; 6'-exomethylene-lovastatin lactone form; 6-hydroxy-fluvastatin; 6-hydroxy-fluvastatin-glucuronide; Hexaglutamyl Folate (Thf); 7-alpha-OH-gliclazide; 7-beta-OH-gliclazide; 7-beta-OH-gliclazide-glucuronide; 7-Dehydrochenodeoxycholic acid; 7oxo-3alpha-hydroxy-5beta-cholan-24-oic acid; 7-Dehydrocholic acid; 7-Oxodeoxycholic acid; 7oxo-3alpha,12alpha-Dihydroxy-5beta-cholan-24-oic acid; Cholesta-5,7-Dien-3Beta-Ol; Heptaglutamyl Folate (Dhf); 7-hydroxy-3-alpha-iso-pravastatin; 7-Ketolithocholate; 7-Hydroxy-Octanoate; Heptaglutamyl Folate (Thf); Fatty Acid 9-Cis-Retinol; Ammonioacetone; L-Arabinitol; D-Arabitol; Acetate; Acetoacetate; Acetaldehyde; Acetone; N-Acetyl-D-Galactosamine; Type Iiia Glycolipid; Type Iiiab; N-Acetyl-D-Glucosamine; N-Acetyl-L-Glutamate; Acetyl-Glycine; Acetylcholine; Acetylhomoserine; Acetyl Isoleucine (Chemspider Id: 9964364); N-Acetylleucine; Acetyl-L-Lysine; N-Acetyl-D-Mannosamine; acetaminophen/paracetamol; Acetaminophen glucuronide; acetaminophen-glutathione-conjugate; Sialyl-(1,3)-Sialyl-(2,6)-Galactosylgloboside; Salyl-(2,3)-Sialyl-(2,6)-Galactosylgloboside; 3',8'-LD1; Disialyl-Galactosylgloboside; N-Acetylneuraminate; Vi3Neuac-Nlc6Cer; N(2)-Acetyl-L-Ornithine; O-Acetylcarnitine; Acetyl-Threonine; N-Acetyl-Tyrosine; Adenine; Adenosine; Adenosine Diphosphate; Adipic Acid; Adenosine-5'-Diphosphate-D-Mannose; 2-Hydroxyadipic Acid; Adenosine-5'-Diphosphate-D-Ribose 2-Phosphate; Adenosine-5'-Diphosphate-Ribose; Adrenic Acid; Adrenaline; Aflatoxin B1; Agmatine; 3Alpha-Hydroxy-5Beta-Androstan-17-One; 3Alpha-Hydroxy-5Beta-Androstan-17-One 3-Glucosiduronic Acid; S-Adenosyl-L-Homocysteine; 7,8-Dihydroneopterin 3-Triphosphate; 5-Amino-1-(5-Phospho-D-Ribosyl)Imidazole-4-Carboxamide; 1-Alkyl 2-Lysoglycerol 3-Phosphocholine; 2-Oxoglutarate; D-Alanyl-D-Alanine; Alanyl-Arginyl-Cysteine; Alanyl-Arginyl-Glycine; Alanyl-Asparaginyl-Leucine; Alanyl-Glycyl-Lysine; Alanyl-Histidyl-Alanine; Alanyl-Lysine-Threonine; Aldosterone; allopurinol; Allantoin; AM19 (cyclosporine); AM1A4N (cyclosporine); AM1Ac (cyclosporine); AM1A (cyclosporine); AM1AL (cyclosporine); AM1c4N9 (cyclosporine); AM1c9 (cyclosporine); AM1c (cyclosporine); AM1c-glucuronide (cyclosporine); AM1 (cyclosporine); AM4N9 (cyclosporine); AM4N (cyclosporine); AM9 (cyclosporine); S-Adenosyl-L-Methionine; S-Adenosylmethioninamine; Adenosine Monophosphate; 19-Hydroxyandrost-4-Ene-3,17-Dione; 5Alpha-Androstane-3,17-Dione; Androst-4-Ene-3,17-Dione; Androsterone; Androsterone 3-Glucosiduronic Acid; Anthranilate; Antipyrine; Alpha-Pinene Oxide; (+)-Alpha-Pinene; (20S)-20-Hydroxypregn-4-En-3-One; Aquacob(III)Alamin; L-Arabinose; Arachidic Acid; Arachidoyl Coenzyme A; Arachidonate; O-Arachidonoyl Ethanolamine; D-Arginine; Arginyl-Alanyl-Alanine; Arginyl-Alanine-Phenylalanine; Arginyl-Alanyl-Threonine; Arginyl-Arginine; Arginyl-Arginyl-Lysine; Arginyl-Arginyl-Metheonine; Arginyl-Cystinyl-Glycine; Arginyl-Cystinyl-Serine; Arginyl-Glutamyl-Glutamate.
Boundary reactions, extracellular, leaves the system: Arginyl-Glutamyl-Proline; Arginyl-Glycyl-Glycine; Arginyl-Histidyl-Threonine; Arginyl-Leucyl-Phenylalanine; Arginyl-Lysyl-Aspartate; Arginyl-Phenylalanine-Arginine; Arginyl-Prolyl-Methionine; Arginyl-Prolyl-Threonine; Arginyl-Seryl-Serine; L-Arginosuccinic Acid; Argtyrval; Arginyl-Valyl-Cysteine; Arginyl-Valyl-Tryptophan; L-Ascorbate; Asparaginyl-Asparaginyl-Arginine; Asparaginyl-Cysteinyl-Cysteine; Asparaginyl-Methionyl-Proline; Asparaginyl-Phenylalanyl-Aspartate; Asparaginyl-Phenylalanyl-Cysteine; Asparaginyl-Tyrosyl-Glycine; Asparaginyl-Tyrosyl-Phenylalanine; Asparaginyl-Tyrosyl-Threonine; Asparaginyl-Alanyl-Arginine; Aspartyl-Asparaginyl-Glutamate; Aspartyl-Glutamate; Aspartyl-Glutamyl-Proline; Aspartyl-Glutamyl-Tryptophan; Aspartyl-Histidyl-Cysteine; Aspartyl-Histidyl-Proline; Aspartyl-Lysyl-Glutamate; Aspartyl-Lysyl-Histidine; Aspartyl-Methionyl-Aspartate; Aspartyl-Prolyl-Lysine; Aspartyl-Valyl-Asparagine; Adenosine Triphosphate; atorvastatin-acid; atorvastatin-lactone; (+)-Alpha-Tocopherol; Alpha-Tocotrienol; Beta-Glucans; N-Benzoylglycinate; (R)-3-Hydroxybutyrate; Bis(Beta-Glucosyluronate)Bilirubin; Mono(Glucosyluronic Acid)Bilirubin; Bilirubin; Biliverdin; Biocytin; Biotin; Butyrate; Beta-Tocopherol; Benzoate; Nonanoic Acid; (S)-2-Aminobutanoate; Xanthurenic Acid; Chenodeoxycholate; N-Acetylmethionine; 5Alpha-Pregnane-3,20-Dione; 13-L-Hydroperoxylinoleic Acid; 5-Hydroxyeicosatetraenoate; (5Z,9E,14Z)-(8Xi,11R,12S)-11,12-Epoxy-8-Hydroxyicosa-5,9,14-Trienoate; 2-Hydroxyestrone; 2-Methoxyestrone; 16Alpha-Hydroxyestrone; 2-Hydroxyestradiol; 2-Methoxyestradiol-17Beta; Uroporphyrin I; Coproporphyrin I; Coproporphyrin Iii; Prostaglandin J2; Lipoxin A4; Lipoxin B4; (-)-Salsolinol; Picolinic Acid; Decenoyl Carnitine; Decanoyl Carnitine; Sebacoyl Carnitine; Anandamide; Dodecanedioyl Carnitine; 2-Arachidonoylglycerol; 5,6-Epoxy-8,11,14-eicosatrienoic Acid; 8,9-Epoxyeicosatrienoic Acid; 11,12-Epoxyeicosatrienoic Acid; 14,15-Epoxy-5,8,11-Eicosatrienoic Acid; 9,10-Epoxyoctadecenoic acid (9(10)-EpOME); (9Z)-12,13-Epoxyoctadecenoic acid (12(13)-EpOME); Hexadecanedioic Acid Mono-L-Carnitine Ester; Malonyl Carnitine; Butyryl Carnitine; Succinyl Carnitine; Tiglyl Carnitine; Glutaryl Carnitine; Hexanoyl Carnitine; Adipoyl Carnitine; Octenoyl Carnitine; Octanoyl Carnitine; Suberyl Carnitine; Cholic acid-24glucuronide, CA-24G; Cholic acid 3-sulfate; N-Carbamoyl-Beta-Alaninate; 3,5-Cyclic Adenosine Monophosphate; Caproic Acid; R-carboxy ibuprofen; S-carboxy ibuprofen; S-carboxy ibuprofen glucuronide; Carnosine; Beta-Carotene; (-)-Trans-Carveol; N-Carbamoyl-L-Aspartate; Chenodeoxycholic acid-24glucuronide, CDCA-24G; Chenodeoxycholic acid-3glucuronide, CDCA-3G; Cytidine-5'-DIphosphate; Cytidine-5'-Diphosphate-Ethanolamine; Alloxan; Malonic Dialdehyde; 6-Oxo-Prostaglandin F1Alpha; 5Beta-Cholestane-3Alpha,7Alpha,12Alpha,24S,25-Pentol; N-Acetyl-L-Cysteine; 17Alpha-Hydroxypregnenolone Sulfate; Homocysteine Thiolactone; 11-Dehydrothromboxane B2; N-Acetyl-L-Asparagine; 9-Cis-Retinoate; 5-Hydroxytryptophol; 3'-Carboxy-Alpha-Chromanol; Gama-Carboxyethyl-Hydroxychroman; Spermine Monoaldehyde; Spermine Dialdehyde; Spermidine Monoaldehyde 1; Spermidine Monoaldehyde 2; Spermidine Dialdehyde; Cyanosulfurous Acid Anion; 4-Hydroxy-2-Nonenal; 3-Methylcrotonoylglycine; Beta-Hydroxy-Beta-Methylbutyrate; 9,10-Hydroxyoctadec-12(Z)-Enoate; 12,13-Hydroxyoctadec-9(Z)-Enoate; 6,7-Dihydroxy-1,2,3,4-Tetrahydroisoquinoline; 3-O-Methyldopa; 5Alpha-Androstane-3Alpha,17Beta-Diol; Allopregnanolone; 3-Oxodocosanoyl Coenzyme A; 6-Trans-Leukotriene B4 (5S,12R-Dihydroxy-6E,8E,10E,14Z-Eicosatetraenoic Acid); 11-Cis-Eicosenoate; 15-Hydroxy-(8Z,11Z,13E)-Eicosatrienoate; Quinonoid Dihydrobiopterin; Maltononaose; Maltodecaose; Beta-Casomorphin; Neocasomorphin; Apelin-13.
Boundary reactions, extracellular, leaves the system: O-Methylhippurate; Hypochlorous Acid; Beta-Casomorphin (1-6); Neocasomorphin (1-5); Apelin (1-12); 15-Deoxy-Prostaglandin J2; Nitryl Chloride; N-Methylsalsolinol; Isovalerylglycine; Isobutyrylglycine; 2-Methylbutyrylglycine; 5-S-Glutathionyl-Dopamine; 21-Hydroxyallopregnanolone; 15-Deoxy-Pgd2; 1,2-Dehydrosalsolinol; Peroxynitrite; Kinetensin; Kinetensin 1-3; Kinetensin 1-7; Kinetensin 1-8; Kinetensin 4-8; Neuromedin N; Neuromedin N (1-4); Alpha-Cehc-Glucuronide; Gama-Cehc-Glucuronide; N-Acetyl-Seryl-Aspartyl-Lysyl-Proline; N-Acetyl-Seryl-Aspartate; Lysyl-Proline; Androsterone Sulfate; 5-Methoxytryptophol; 5,12,20-Trihete; 15R-Hydroxy-5Z,8Z,11Z,13E,17Z-Eicosapentaenoic Acid; 15(S)-(15R)-15-Hydroxyeicosa-5Z,8Z,11Z,13E,17Z-Pentaenoate; Leukotriene B5; (+-)-5-Hydroxy-6E,8Z,11Z,14Z,17Z-Eicosapentaenoic Acid; 18R-Hydroxy-5Z,8Z,11Z,14Z,16E-Eicosapentaenoic Acid; 5,15-Dihydroxyeicosatetraenoic Acid; 14,15-Dihete; L-Cysteinylglycine; Choline; Cholate; Choline Phosphate; Cholesterol; Cholesterol Sulfate; Chitin; Citrate; L-Citrulline; Docosapentaenoic Acid; Cytidine 5'-Monophosphate; Cytidine-5'-Monophosphate-N-Acetyl-Beta-Neuraminate; Coenzyme A; Cocaine; Coprostanol; Core 4; Core 5; Core 7; Core 8; Cortisone; Coumarin; Creatine; carboxy-gliclazide; N-Acylsphingosine; Ceramide 1-Phosphate; L-Carnitine; Creatinine; Cortisol; Corticosterone; Cervonic Acid, C22:6 N-3; cerivastatin; cerivastatin-M1; cerivastatin-M23; cerivastatin-M24; cyclosporine; cyclosporine-sulphate; Cytosine; Chondroitin Sulfate A (GalNac4S-Glca) Proteoglycan; Chondroitin Sulfate B / Dermatan Sulfate (Idoa2S-GalNac4S) Proteoglycan; Chondroitin Sulfate C (GalNac6S-Glca) Proteoglycan; Chondroitin Sulfate D (GlcNac6S-Glca2S) Proteoglycan; Chondroitin Sulfate E (GalNac4,6Dis-Glca) Proteoglycan; Cytidine-5'-Triphosphate; Hydrogen Cyanide; Cyanate; cysteine-conjugate-acetaminophen; Cysteamine; Cystyl-Asparaginyl-Methionine; Cystyl-Aspartyl-Phenylalanine; Cystyl-Cysteine; Cystyl-Glutaminyl-Methionine; Cystyl-Glutamyl-Histidine; Cystyl-Glutamyl-Tryptophan; Cystyl-Leucyl-Threonine; Cystyl-Seryl-Methionine; L-Cystathionine; Cystyl-Tyrosyl-Asparagine; Cytidine; 2-Deoxyadenosine; Diglyceride; Deoxycholic acid-24glucuronide, CDA-24G; Deoxycholic acid-3glucuronide, CDA-3G; Deoxycholic acid 3-sulfate; Deoxycholate; Deoxycytidylic Acid; (4Z,7Z,10Z,13Z,16Z)-Docosa-4,7,10,13,16-Pentaenoic Acid; Deoxycytidine; Dodecanoic Acid; Dodecenoyl Carnitine; Lauroyl Carnitine; Debrisoquine; Decadienoyl Carnitine; deoxy-fluvastatin-dinor; N-desisopropyl-fluvastatin; Glycochenodeoxycholate; Dgmp; Deoxyguanosine; Deoxyguanosine-5'-Triphosphate; Glycerone; Dihydroxyacetone Phosphate; 6,7-Dihydrobiopterin; 3Alpha,7Alpha-Dihydroxy-5Beta-Cholestanate; Dehydroascorbide; 3Beta-Hydroxyandrost-5-En-17-One; 3Beta-Hydroxyandrost-5-En-17-One 3-Sulfate; 7,8-Dihydrofolate; dehydro-gliclazide; C12:0-Ethanolamide, Didecanoyl Ethanolamide; Digalactosylceramidesulfate; Dihomo-Gamma-Linolenoyl Ethanolamide; Deoxyinosine; Deoxyinosine-5'-Triphosphate; Dihomo-Gamma-Linolenate; Demethylated Antipyrine; N,N-Dimethylglycine; 2,6 Dimethylheptanoyl Carnitine; 13-Docosenoate; Docosahexaenoyl Ethanolamide; Docosanoic Acid; Docosanedioicacid; Docosatetraenoyl Ethanolamide (22:4, Delta 7, 10, 13, 16); Dodecanedioic Acid; Dolichol, Human Liver Homolog; Dopamine; Dopamine-3-O-Glucuronide; Dopamine-4-O-Glucuronide; Dopamine 4-O-Sulphate; Dopamine 3-O-Sulfate; Dephospho Coenzyme A; 2-Deoxy-D-Ribose; Desmosterol; desacyl dehydro-pravastatin.
Boundary reactions, extracellular, leaves the system: Disialyl-T Antigen; Deoxythymidine-5'-Diphosphate; Deoxythymidine-5'-Phosphate; Deoxythymidine-5'-Triphosphate; Deoxyuridine; Phosphorylase-Limit Dextrin (Glycogenin-1,6{4[1,4-Glc], 4[1,4-Glc]}); Aflatoxin B1 Exo-8,9-Epoxide; 16Alpha-Hydroxydehydroepiandrosterone; Ebastine; Hydroxylated Ebastine; Ecgoninium Methyl Ester; Trans,Cis,Cis-2,11,14-Eicosatrienoic Acid; Omega-3-Arachidonic Acid; (9E)-Octadecenoic Acid; Elaidic carnitine; 31-O-Desmethyl,19-Hydroxy,37, 39-Epoxy-tacrolimus; Estradiol; 17Beta-Estradiol 3-Glucosiduronic Acid; Estriol; 16-Glucuronide-Estriol; Estrone; Estrone 3-Glucosiduronic Acid; Estrone 3-Sulfate; Ethanolamine; Ethanolamine Phosphate; Ethylmalonic Acid; Ethanol; F1Alpha; Flavin Adenine Dinucleotide Oxidized; Formaldehyde; D-Fructose 1,6-Bisphosphate; Iron (Fe3+); Flavin Mononucleotide; Formyl-N-Acetyl-5-Methoxykynurenamine; Folate; Formate; N-Formimidoyl-L-Glutamate; D-Fructose; L-Fucose; Iii3Fuc-Nlc6Cer; Lea Glycolipid; (Gal)2 (GalNac)1 (Glc)1 (GlcNac)1 (LFuc)2 (Cer)1; Iv3-A-Neuac,Iii3-A-Fuc-Nlc4Cer; Iv3-A-Neu5Ac,Iii4-A-Fuc-Lc4Cer; Ley Glycolipid; V3Fuc,Iii3Fuc-Nlc6Cer; (Gal)4 (Glc)1 (GlcNac)3 (LFuc)3 (Cer)1; (Gal)3 (Glc)1 (GlcNac)2 (LFuc)3 (Cer)1; Leb Glycolipid; Lacto-N-Fucopentaosyl Iii Ceramide; (Gal)3 (Glc)1 (GlcNac)1 (LFuc)2 (Cer)1; Fucosyl Galactosylgloboside; Fumarate; fluvastatin; des-isopropyl-dihydro-fluvastatin-tetranor; des-isopropyl-dihydro-fluvastatin-tetranor-glucuronide; D-Glucose 1-Phosphate; Glycerophosphocholine; D-Galactose; Gal-GlcNac-Gal Globoside; D-Galactosamine; (Gal)3 (Glc)1 (GlcNac)1 (LFuc)1 (Cer)1; (Gal)4 (Glc)1 (GlcNac)2 (LFuc)1 (Cer)1; (Gal)6 (Glc)1 (GlcNac)3 (LFuc)2 (Cer)1; Gal-Gal-Gal-Gal-Gal-Glc-Cer; D-Galactosyl-N-Acylsphingosine; Galactitol; D-Glucosamine; Globoside; Glycocholic acid 3-sulfate; Glycochenodeoxycholic acid 3-sulfate; Glycocholate; N-Acetylneuraminosyl-D-Galactosyl-N-Acetyl-D-Galactosaminyl-(N-Acetylneuraminosyl)-D-Galactosyl-D-Glucosylceramide Dianion; Gd1Beta; Gd1C; GalNac-Beta1->4(Neuac-Alpha2->8Neuac2->3)Gal-Beta1->4Glc-Beta1->1'Cer; Gd3; Glycodeoxycholic acid 3-sulfate; Guanosine-5'-Diphosphate; glucuronide-conjugate of 3-methoxy-acetaminophen; D-Gluconate; D-Glucarate; D-Glucuronate; Beta Glucan-Glycocholate Complex; Glutaminyl-Asparaginyl-Glutamine; Glutaminyl-Histidyl-Histidine; Glutaminyl-Histidyl-Lysine; Glutaminyl-Lysyl-Lysine; Glutaminyl-Lysyl-Tryptophan; Glutaminyl-Prolyl-Glutamate; Glutaminyl-Tryptophanyl-Glutamate; Glutaminyl-Tyrosyl-Leucine; Beta Glucan-Taurocholic Acid Complex; Beta Glucan-Taurodeoxycholic Acid Complex; 5-L-Glutamyl-L-Alanine; Glutaminyl-Arginyl-Leucine; Glutaminyl-Asparaginyl-Leucine; Gamma-L-Glutamyl-L-Cysteine; Glutamyl-Glutamate; Glutamyl-Isoleucyl-Lysine; Glutamyl-Leucine; Glutamyl-Methionine; Glutamyl-Methioninyl-Histidine; D-Glucosyl-N-Acylsphingosine; Glutaconate; Glutamyl-Threonine; Glutamyl-Threonyl-Lysine; Glutamyl-Tryptophanyl-Alanine; Glyoxylate; D-Glyceraldehyde; Glycine Betaine; Glycerol; D-Glycerate; (S)-Glycerate; Glycerol 2-Phosphate; Glycerol 3-Phosphate; Glycolate; Glycyl-Glycine; Glycogen, Structure 2 (Glycogenin-1,6-{7[1,4-Glc], 4[1,4-Glc]}); Glycogen, Structure 4 (Glycogenin-1,6-{2[1,4-Glc], [1,4-Glc]}); Glycogen, Structure 5 (Glycogenin-2[1,4-Glc]); Glycyl-Histidyl-Asparagine; Glycyl-Histidyl-Lysine; Glycylleucine; Glycyl-Lysyl-Cysteine; Glycyl-Lysyl-Phenylalanine; Glycyl-Phenylalanine; Glycylproline; Glycylsarcosine; Glycyl-Tyrosyl-Lysine; Glycyl-Valyl-Histidine; Gliclazide; Alpha-N-Acetylneuraminosyl-(2->3)-Beta-D-Galactosyl-(1->4)-Beta-D-Glucosylceramide; Guanosine-5'-Monophosphate; GlcNac-Alpha-1,4-Core 1; GlcNac-Alpha-1,4-Core 2; Gp1C; Gp1C Alpha; Glycophosphatidylinositol (Gpi) Signal Sequence (C-Terminal Peptide); Gq1B; Gq1Balpha; Guanosine; Gt1A; glucuronide-thiomethyl-acetaminophen conjugate; Glutathione Disulfide (Oxidized Glutathione); Reduced Glutathione; Guanosine-5'-Triphosphate; Guanine; Guanidinoacetic Acid; Glycoursodeoxycholic acid 3-sulfate.

Subsystem: Exchange/demand reaction